filtered-Reactions.tbl (DriesClose/Validation-PaRMMoSaHN): ammonia assimilation cycle III
Organism: an organism or community that the file does not name
5 reactions and 3 genes.

reaction | equation | compartment | EC | gene rule | PMID
D-Glutamine amidohydrolase | H2O + D-Glutamine → NH3 + D-Glutamate | cytosol | 3.5.1.38, 3.5.1.2 | MAHDIM_06835 and MAHDIM_08320 | -
glutamine synthetase, putative | ATP + NH3 + Undecaprenyl-diphospho-N-acetylmuramoyl-(N-acetylglucosamine)-L-alanyl-D-glutamyl-L-lysyl-D-alanyl-D-alanine → Phosphate + H+ + ADP + Undecaprenyl-diphospho-N-acetylmuramoyl-(N-acetylglucosamine)-L-alanyl-D-glutaminyl-L-lysyl-D-alanyl-D-alanine | cytosol | 6.3.1.2 | MAHDIM_12495 | -
glutamine synthetase, putative | ATP + NH3 + Undecaprenyl-diphospho-N-acetylmuramoyl--N-acetylglucosamine-L-ala-D-glu-meso-2-6-diaminopimeloyl-D-ala-D-ala → Phosphate + H+ + ADP + Undecaprenyl-diphospho-N-acetylmuramoyl-(N-acetylglucosamine)-L-alanyl-D-glutaminyl-meso-2,6-diaminopimeloyl-D-alanyl-D-alanine | cytosol | 6.3.1.2 | MAHDIM_12495 | -
L-Glutamate:ammonia ligase (ADP-forming) | ATP + L-Glutamate + NH3 → Phosphate + H+ + ADP + L-Glutamine | cytosol | 6.3.1.2 | MAHDIM_12495 | -
L-Glutamine amidohydrolase | H2O + L-Glutamine → L-Glutamate + NH3 | cytosol | 3.5.1.38, 3.5.1.2 | MAHDIM_06835 and MAHDIM_08320 | -

Genes: MAHDIM_12495, MAHDIM_06835, MAHDIM_08320